One subsystem of L_lactis_310 (DriesClose/Validation-PaRMMoSaHN), a genome-scale metabolic model of an organism or community that the file does not name: 3 reactions and 3 genes.

1. Chorismate pyruvatemutase, EC 5.4.99.5
   Chorismate → Prephenate  (cytosol)
   Genes: MAHDIM_09910

2. L-arogenate:2-oxoglutarate aminotransferase, EC 2.6.1.78
   Oxaloacetate + Pretyrosine ⇌ L-Aspartate + Prephenate  (cytosol)
   Genes: MAHDIM_00625 or MAHDIM_10410

3. L-arogenate:2-oxoglutarate aminotransferase, EC 2.6.1.79
   2-Oxoglutarate + Pretyrosine ⇌ L-Glutamate + Prephenate  (cytosol)
   Genes: MAHDIM_00625 or MAHDIM_10410

Genes: MAHDIM_09910, MAHDIM_00625, MAHDIM_10410

Subsystem: L-tyrosine biosynthesis II